# Metabolic pathways - Ruminiclostridium papyrosolvens (part 3 of 6)
KEGG pathway rpay01100
Organism: Ruminiclostridium papyrosolvens (Prokaryotes > Bacteria > Clostridia > Ruminiclostridium)
Genes are placed on KEGG's reference pathway by orthology. The organism may not use every step.

Riboflavin biosynthesis, plants and bacteria, GTP => riboflavin/FMN/FAD (module M00125, partly present):
Step 6: 5-Amino-6-(1-D-ribitylamino)uracil + L-3,4-Dihydroxybutan-2-one 4-phosphate <=> 6,7-Dimethyl-8-(D-ribityl)lumazine. 5-Amino-6-(1-D-ribitylamino)uracil + L-3,4-Dihydroxybutan-2-one 4-phosphate <=> 6,7-Dimethyl-8-(D-ribityl)lumazine + 2 H2O + Orthophosphate (R04457, EC 2.5.1.78). Catalysed by 6,7-dimethyl-8-ribityllumazine synthase: ribE (P0092_13575).
Step 7: 6,7-Dimethyl-8-(D-ribityl)lumazine <=> Riboflavin. 2 6,7-Dimethyl-8-(D-ribityl)lumazine <=> Riboflavin + 5-Amino-6-(1-D-ribitylamino)uracil (R00066, EC 2.5.1.9). Catalysed by riboflavin synthase: P0092_13585.
Step 8: Riboflavin <=> FMN. ATP + Riboflavin <=> ADP + FMN (R00549, EC 2.7.1.26). Catalysed by riboflavin kinase / FMN adenylyltransferase: P0092_07605.
Step 9: FMN <=> FAD. ATP + FMN <=> Diphosphate + FAD (R00161, EC 2.7.7.2). Catalysed by riboflavin kinase / FMN adenylyltransferase: P0092_07605.

C5 isoprenoid biosynthesis, non-mevalonate pathway (module M00096, partly present):
Step 1: D-Glyceraldehyde 3-phosphate + Pyruvate <=> 1-Deoxy-D-xylulose 5-phosphate. Pyruvate + D-Glyceraldehyde 3-phosphate <=> 1-Deoxy-D-xylulose 5-phosphate + CO2 (R05636, EC 2.2.1.7). Catalysed by 1-deoxy-D-xylulose-5-phosphate synthase: dxs (P0092_12950).
Step 2: 1-Deoxy-D-xylulose 5-phosphate <=> 2-C-Methyl-D-erythritol 4-phosphate. 2-C-Methyl-D-erythritol 4-phosphate + NADP+ <=> 1-Deoxy-D-xylulose 5-phosphate + NADPH + H+ (R05688, EC 1.1.1.267). Catalysed by 1-deoxy-D-xylulose-5-phosphate reductoisomerase: P0092_07545.
Step 3: 2-C-Methyl-D-erythritol 4-phosphate <=> 4-(Cytidine 5'-diphospho)-2-C-methyl-D-erythritol. 2-C-Methyl-D-erythritol 4-phosphate + CTP <=> 4-(Cytidine 5'-diphospho)-2-C-methyl-D-erythritol + Diphosphate (R05633, EC 2.7.7.60). Catalysed by 2-C-methyl-D-erythritol 4-phosphate cytidylyltransferase: ispD (P0092_01975).
Step 4: 4-(Cytidine 5'-diphospho)-2-C-methyl-D-erythritol <=> 2-Phospho-4-(cytidine 5'-diphospho)-2-C-methyl-D-erythritol. 4-(Cytidine 5'-diphospho)-2-C-methyl-D-erythritol + ATP <=> 2-Phospho-4-(cytidine 5'-diphospho)-2-C-methyl-D-erythritol + ADP (R05634, EC 2.7.1.148). Catalysed by 4-diphosphocytidyl-2-C-methyl-D-erythritol kinase: ispE (P0092_00125).
Step 5: 2-Phospho-4-(cytidine 5'-diphospho)-2-C-methyl-D-erythritol <=> 2-C-Methyl-D-erythritol 2,4-cyclodiphosphate. 2-Phospho-4-(cytidine 5'-diphospho)-2-C-methyl-D-erythritol <=> 2-C-Methyl-D-erythritol 2,4-cyclodiphosphate + CMP (R05637, EC 4.6.1.12). Catalysed by 2-C-methyl-D-erythritol 2,4-cyclodiphosphate synthase: ispF (P0092_01990).
Step 6: 2-C-Methyl-D-erythritol 2,4-cyclodiphosphate <=> 1-Hydroxy-2-methyl-2-butenyl 4-diphosphate. 2-C-Methyl-D-erythritol 2,4-cyclodiphosphate + 2 Reduced ferredoxin <=> 1-Hydroxy-2-methyl-2-butenyl 4-diphosphate + H2O + 2 Oxidized ferredoxin (R08689, EC 1.17.7.1). Catalysed by (E)-4-hydroxy-3-methylbut-2-enyl-diphosphate synthase: ispG (P0092_07555). Alternatively: 1-Hydroxy-2-methyl-2-butenyl 4-diphosphate + H2O + Oxidized flavodoxin <=> 2-C-Methyl-D-erythritol 2,4-cyclodiphosphate + Reduced flavodoxin (R10859, EC 1.17.7.3). Catalysed by (E)-4-hydroxy-3-methylbut-2-enyl-diphosphate synthase: ispG.
Step 7: 1-Hydroxy-2-methyl-2-butenyl 4-diphosphate <=> Isopentenyl diphosphate. 1-Hydroxy-2-methyl-2-butenyl 4-diphosphate + 2 Reduced ferredoxin + 2 H+ <=> Isopentenyl diphosphate + 2 Oxidized ferredoxin + H2O (R05884, EC 1.17.7.4). Catalysed by 4-hydroxy-3-methylbut-2-en-1-yl diphosphate reductase: P0092_12045.
Step 8: Isopentenyl diphosphate <=> Dimethylallyl diphosphate. Reaction R01123. No gene is listed for this step.

Cobalamin biosynthesis, aerobic, uroporphyrinogen III => precorrin 2 => cobyrinate a,c-diamide (module M00925, partly present):
Step 1: Uroporphyrinogen III <=> Precorrin 2. Reaction R03194 (cobA), as in step 1 of module M00924.
Step 2: Precorrin 2 <=> Precorrin 3A. S-Adenosyl-L-methionine + Precorrin 2 <=> S-Adenosyl-L-homocysteine + Precorrin 3A + H+ (R03948, EC 2.1.1.130). Catalysed by precorrin-2/cobalt-factor-2 C20-methyltransferase: cobI.
Step 3: Precorrin 3A <=> Precorrin 3B. Reaction R05217. No gene is listed for this step.
Step 4: Precorrin 3B <=> Precorrin 4. S-Adenosyl-L-methionine + Precorrin 3B <=> S-Adenosyl-L-homocysteine + Precorrin 4 (R05180, EC 2.1.1.131). Catalysed by precorrin-3B C17-methyltransferase / cobalt-factor III methyltransferase: cobJ.
Step 5: Precorrin 4 <=> Precorrin 5. S-Adenosyl-L-methionine + Precorrin 4 <=> S-Adenosyl-L-homocysteine + Precorrin 5 (R05181, EC 2.1.1.133). Catalysed by precorrin-4/cobalt-precorrin-4 C11-methyltransferase: cobM.
Step 6: Precorrin 5 <=> Precorrin 6X. Reaction R05219. No gene is listed for this step.
Step 7: Precorrin 6X <=> Precorrin 6Y. Precorrin 6Y + NADP+ <=> Precorrin 6X + NADPH + H+ (R05150, EC 1.3.1.54). Catalysed by precorrin-6A/cobalt-precorrin-6A reductase: cobK.
Step 8: Precorrin 6Y <=> Precorrin 8X. 2 S-Adenosyl-L-methionine + Precorrin 6Y <=> 2 S-Adenosyl-L-homocysteine + Precorrin 8X + CO2 (R05149, EC 2.1.1.132). Catalysed by precorrin-6B C5,15-methyltransferase / cobalt-precorrin-6B C5,C15-methyltransferase: P0092_05520.
Step 9: Precorrin 8X <=> Hydrogenobyrinate (R05177, EC 5.4.99.61). Catalysed by precorrin-8X/cobalt-precorrin-8 methylmutase: P0092_05535.
Step 10: Hydrogenobyrinate <=> Hydrogenobyrinate a,c diamide. Hydrogenobyrinate + 2 L-Glutamine + 2 ATP + 2 H2O <=> Hydrogenobyrinate a,c diamide + 2 Orthophosphate + 2 L-Glutamate + 2 ADP (R05224, EC 6.3.5.9). Catalysed by cobyrinic acid a,c-diamide synthase: P0092_05525.
Step 11: Hydrogenobyrinate a,c diamide <=> Cob(II)yrinate a,c diamide. Reaction R05227. No gene is listed for this step.

Thiamine biosynthesis, prokaryotes, AIR (+ DXP/tyrosine) => TMP/TPP (module M00127, partly present):
Step 1: Sulfur-carrier protein <=> Adenylyl-[sulfur-carrier protein]. Sulfur-carrier protein + ATP <=> Adenylyl-[sulfur-carrier protein] + Diphosphate (R07459, EC 2.7.7.73). Catalysed by sulfur carrier protein ThiS adenylyltransferase: thiF (P0092_16990).
Step 2: Adenylyl-[sulfur-carrier protein] <=> Thiocarboxy-[sulfur-carrier protein]. [Enzyme]-S-sulfanylcysteine + Adenylyl-[sulfur-carrier protein] + Reduced acceptor <=> AMP + Thiocarboxy-[sulfur-carrier protein] + [Enzyme]-cysteine + Acceptor (R07461, EC 2.8.1.4). Catalysed by tRNA uracil 4-sulfurtransferase: thiI (P0092_11785).
Step 3: New starting compound: L-Tyrosine <=> Iminoglycine. L-Tyrosine + S-Adenosyl-L-methionine + Reduced acceptor <=> Iminoglycine + 4-Cresol + 5'-Deoxyadenosine + L-Methionine + Acceptor (R10246, EC 4.1.99.19). Catalysed by 2-iminoacetate synthase: thiH (P0092_17000), hydG (P0092_20515).
Step 4: 1-Deoxy-D-xylulose 5-phosphate + Iminoglycine + Thiocarboxy-[sulfur-carrier protein] <=> 2-[(2R,5Z)-2-Carboxy-4-methylthiazol-5(2H)-ylidene]ethyl phosphate. 1-Deoxy-D-xylulose 5-phosphate + Iminoglycine + Thiocarboxy-[sulfur-carrier protein] <=> 2-[(2R,5Z)-2-Carboxy-4-methylthiazol-5(2H)-ylidene]ethyl phosphate + Sulfur-carrier protein + 2 H2O (R10247, EC 2.8.1.10). Catalysed by thiazole synthase: P0092_16995.
Step 5: 2-[(2R,5Z)-2-Carboxy-4-methylthiazol-5(2H)-ylidene]ethyl phosphate <=> 2-(2-Carboxy-4-methylthiazol-5-yl)ethyl phosphate. Reaction R09977. No gene is listed for this step.
Step 6: New starting compound: Aminoimidazole ribotide <=> 4-Amino-2-methyl-5-(phosphooxymethyl)pyrimidine. Aminoimidazole ribotide + S-Adenosyl-L-methionine <=> 4-Amino-2-methyl-5-(phosphooxymethyl)pyrimidine + 5'-Deoxyadenosine + L-Methionine + Formate + CO (R03472, EC 4.1.99.17). Catalysed by phosphomethylpyrimidine synthase: thiC (P0092_13515).
Step 7: 4-Amino-2-methyl-5-(phosphooxymethyl)pyrimidine <=> 4-Amino-5-hydroxymethyl-2-methylpyrimidine diphosphate. Reaction R04509 (thiD), as in step 3 of module M00899.
Step 8: 4-Amino-5-hydroxymethyl-2-methylpyrimidine diphosphate + 2-(2-Carboxy-4-methylthiazol-5-yl)ethyl phosphate <=> Thiamin monophosphate. 4-Amino-5-hydroxymethyl-2-methylpyrimidine diphosphate + 2-(2-Carboxy-4-methylthiazol-5-yl)ethyl phosphate <=> Thiamin monophosphate + Diphosphate + CO2 (R10712, EC 2.5.1.3). Catalysed by thiamine-phosphate pyrophosphorylase: thiE, P0092_17005.
Step 9: Thiamin monophosphate <=> Thiamin diphosphate. Reaction R00617. No gene is listed for this step.

Methionine salvage pathway (module M00034, partly present):
Step 1: L-Methionine <=> S-Adenosyl-L-methionine. Orthophosphate + Diphosphate + S-Adenosyl-L-methionine <=> ATP + L-Methionine + H2O (R00177, EC 2.5.1.6). Catalysed by S-adenosylmethionine synthetase: metK (P0092_00405).
Step 2: S-Adenosyl-L-methionine <=> S-Adenosylmethioninamine. S-Adenosyl-L-methionine + H+ <=> S-Adenosylmethioninamine + CO2 (R00178, EC 4.1.1.50). Catalysed by S-adenosylmethionine decarboxylase: speD (P0092_17205).
Step 3: S-Adenosylmethioninamine <=> 5'-Methylthioadenosine. Reaction R01920. No gene is listed for this step.
Step 4: 5'-Methylthioadenosine <=> 5-Methylthio-D-ribose. 5'-Methylthioadenosine + H2O <=> Adenine + 5-Methylthio-D-ribose (R01401, EC 3.2.2.9). Catalysed by adenosylhomocysteine nucleosidase: P0092_06205.
Step 5: 5-Methylthio-D-ribose <=> S-Methyl-5-thio-D-ribose 1-phosphate. ATP + 5-Methylthio-D-ribose <=> ADP + S-Methyl-5-thio-D-ribose 1-phosphate (R04143, EC 2.7.1.100). Catalysed by 5-methylthioribose kinase: mtnK (P0092_05550).
- Alternative to steps 4-5: 5'-Methylthioadenosine <=> S-Methyl-5-thio-D-ribose 1-phosphate. 5'-Methylthioadenosine + Orthophosphate <=> Adenine + S-Methyl-5-thio-D-ribose 1-phosphate (R01402, EC 2.4.2.28). Catalysed by purine-nucleoside/S-methyl-5'-thioadenosine phosphorylase / adenosine deaminase: pgeF (P0092_09770).
Step 6: S-Methyl-5-thio-D-ribose 1-phosphate <=> S-Methyl-5-thio-D-ribulose 1-phosphate (R04420, EC 5.3.1.23). Catalysed by methylthioribose-1-phosphate isomerase: mtnA (P0092_05555).
Step 7: S-Methyl-5-thio-D-ribulose 1-phosphate <=> 2,3-Diketo-5-methylthiopentyl-1-phosphate. Reaction R07392. No gene is listed for this step.
Step 8: 2,3-Diketo-5-methylthiopentyl-1-phosphate <=> 2-Hydroxy-3-keto-5-methylthiopentenyl-1-phosphate. Reaction R07393. No gene is listed for this step.
Step 9: 2-Hydroxy-3-keto-5-methylthiopentenyl-1-phosphate <=> 1,2-Dihydroxy-5-(methylthio)pent-1-en-3-one. 2-Hydroxy-3-keto-5-methylthiopentenyl-1-phosphate + H2O <=> 1,2-Dihydroxy-5-(methylthio)pent-1-en-3-one + Orthophosphate (R07394, EC 3.1.3.87). Catalysed by 2-hydroxy-3-keto-5-methylthiopentenyl-1-phosphate phosphatase: P0092_04270.
Step 10: 1,2-Dihydroxy-5-(methylthio)pent-1-en-3-one <=> 4-Methylthio-2-oxobutanoic acid. Reaction R07364. No gene is listed for this step.
Step 11: 4-Methylthio-2-oxobutanoic acid => L-Methionine. Reaction R07396 or R12507. No gene is listed for this step.

Methionine biosynthesis, aspartate => homoserine => methionine (module M00017, partly present):
Step 1: L-Aspartate <=> 4-Phospho-L-aspartate. Reaction R00480 (P0092_07995), as in step 1 of module M00527.
Step 2: 4-Phospho-L-aspartate <=> L-Aspartate 4-semialdehyde. Reaction R02291 (asd), as in step 2 of module M00527.
Step 3: L-Aspartate 4-semialdehyde <=> L-Homoserine. L-Homoserine + NAD+ <=> L-Aspartate 4-semialdehyde + NADH + H+ (R01773, EC 1.1.1.3). Catalysed by homoserine dehydrogenase: P0092_06900. Alternatively: L-Homoserine + NADP+ <=> L-Aspartate 4-semialdehyde + NADPH + H+ (R01775, EC 1.1.1.3). Catalysed by homoserine dehydrogenase: P0092_06900.
Step 4: L-Homoserine <=> O-Succinyl-L-homoserine. Succinyl-CoA + L-Homoserine <=> CoA + O-Succinyl-L-homoserine (R01777, EC 2.3.1.46). Catalysed by homoserine O-succinyltransferase/O-acetyltransferase: metA (P0092_21000).
Step 5: O-Succinyl-L-homoserine <=> L-Cystathionine. Reaction R03260. No gene is listed for this step.
Step 6: From the product of step 3: L-Homoserine <=> O-Phospho-L-homoserine. Reaction R01771. No gene is listed for this step.
Step 7: O-Phospho-L-homoserine <=> L-Cystathionine. Reaction R13363. No gene is listed for this step.
Step 8: L-Cystathionine <=> L-Homocysteine. L-Cystathionine + H2O <=> L-Homocysteine + Ammonia + Pyruvate (R01286, EC 4.4.1.13). Catalysed by cysteine-S-conjugate beta-lyase: P0092_10345; cysteine-S-conjugate beta-lyase: P0092_20610.
Step 9: L-Homocysteine <=> L-Methionine. 5-Methyltetrahydrofolate + L-Homocysteine <=> Tetrahydrofolate + L-Methionine (R00946, EC 2.1.1.13). Catalysed by 5-methyltetrahydrofolate--homocysteine methyltransferase: P0092_04350, P0092_06015; methionine synthase / methylenetetrahydrofolate reductase (NADH): P0092_04345.

PreQ1 biosynthesis, GTP => 7-Aminomethyl-7-deazaguanine (module M00988, partly present):
Step 1: GTP <=> Formamidopyrimidine nucleoside triphosphate. Reaction R00428 (folE), as in step 1 of module M00126.
Step 2: Formamidopyrimidine nucleoside triphosphate <=> 2,5-Diaminopyrimidine nucleoside triphosphate. Reaction R05046 (folE), as in step 2 of module M00126.
Step 3: 2,5-Diaminopyrimidine nucleoside triphosphate <=> 2,5-Diamino-6-(5'-triphosphoryl-3',4'-trihydroxy-2'-oxopentyl)-amino-4-oxopyrimidine. Reaction R05048 (folE), as in step 3 of module M00126.
Step 4: 2,5-Diamino-6-(5'-triphosphoryl-3',4'-trihydroxy-2'-oxopentyl)-amino-4-oxopyrimidine <=> 7,8-Dihydroneopterin 3'-triphosphate. Reaction R04639 (folE), as in step 4 of module M00126.
Step 5: 7,8-Dihydroneopterin 3'-triphosphate <=> 6-Carboxy-5,6,7,8-tetrahydropterin. 7,8-Dihydroneopterin 3'-triphosphate + H2O <=> 6-Carboxy-5,6,7,8-tetrahydropterin + Acetaldehyde + Triphosphate (R09959, EC 4.1.2.50). Catalysed by 6-pyruvoyltetrahydropterin/6-carboxytetrahydropterin synthase: P0092_08560.
Step 6: 6-Carboxy-5,6,7,8-tetrahydropterin <=> 7-Carboxy-7-carbaguanine. 6-Carboxy-5,6,7,8-tetrahydropterin <=> 7-Carboxy-7-carbaguanine + Ammonia (R10002, EC 4.3.99.3). Catalysed by 7-carboxy-7-deazaguanine synthase: P0092_08565.
Step 7: 7-Carboxy-7-carbaguanine <=> 7-Cyano-7-carbaguanine. 2 ATP + Ammonia + 7-Carboxy-7-carbaguanine <=> 2 AMP + 2 Diphosphate + 7-Cyano-7-carbaguanine (R09978, EC 6.3.4.20). Catalysed by 7-cyano-7-deazaguanine synthase: queC (P0092_08555).
Step 8: 7-Cyano-7-carbaguanine <=> 7-Aminomethyl-7-carbaguanine. Reaction R07605. No gene is listed for this step.

Heme biosynthesis, plants and bacteria, glutamate => heme (module M00121, partly present):
Step 1: L-Glutamate <=> L-Glutamyl-tRNA(Glu). tRNA(Glu) + L-Glutamate + ATP <=> L-Glutamyl-tRNA(Glu) + Diphosphate + AMP (R05578, EC 6.1.1.17). Catalysed by glutamyl-tRNA synthetase: gltX (P0092_14270).
Step 2: L-Glutamyl-tRNA(Glu) <=> (S)-4-Amino-5-oxopentanoate. L-Glutamyl-tRNA(Glu) + NADPH + H+ <=> (S)-4-Amino-5-oxopentanoate + tRNA(Glu) + NADP+ (R04109, EC 1.2.1.70). Catalysed by glutamyl-tRNA reductase: hemA (P0092_05480).
Step 3: (S)-4-Amino-5-oxopentanoate <=> 5-Aminolevulinate. 5-Aminolevulinate <=> (S)-4-Amino-5-oxopentanoate (R02272, EC 5.4.3.8). Catalysed by glutamate-1-semialdehyde 2,1-aminomutase: hemL (P0092_05510), P0092_20245, P0092_20250.
Step 4: 5-Aminolevulinate <=> Porphobilinogen. 2 5-Aminolevulinate <=> Porphobilinogen + 2 H2O (R00036, EC 4.2.1.24). Catalysed by porphobilinogen synthase: hemB (P0092_05505).
Step 5: Porphobilinogen <=> Hydroxymethylbilane. 4 Porphobilinogen + H2O <=> Hydroxymethylbilane + 4 Ammonia (R00084, EC 2.5.1.61). Catalysed by hydroxymethylbilane synthase: hemC (P0092_05495).
Step 6: Hydroxymethylbilane <=> Uroporphyrinogen III. Hydroxymethylbilane <=> Uroporphyrinogen III + H2O (R03165, EC 4.2.1.75). Catalysed by uroporphyrinogen III methyltransferase / synthase: cobA.
Step 7: Uroporphyrinogen III <=> Coproporphyrinogen III. Reaction R03197. No gene is listed for this step.
Step 8: Coproporphyrinogen III <=> Protoporphyrinogen IX. Reaction R03220 or R06895. No gene is listed for this step.
Step 9: Protoporphyrinogen IX <=> Protoporphyrin. Reaction R03222 or R09489 or R12605. No gene is listed for this step.
Step 10: Protoporphyrin <=> Heme. Reaction R00310. No gene is listed for this step.

Pimeloyl-ACP biosynthesis, BioC-BioH pathway, malonyl-ACP => pimeloyl-ACP (module M00572, partly present):
Step 1: Malonyl-[acyl-carrier protein] <=> Malonyl-[acp] methyl ester. Reaction R09543. No gene is listed for this step.
Step 2: Malonyl-[acp] methyl ester <=> 3-Ketoglutaryl-[acp] methyl ester. Malonyl-[acp] methyl ester + Malonyl-[acyl-carrier protein] <=> 3-Ketoglutaryl-[acp] methyl ester + CO2 + Acyl-carrier protein (R10115, EC 2.3.1.179). Catalysed by 3-oxoacyl-[acyl-carrier-protein] synthase II: P0092_01620, P0092_01625, fabF.
Step 3: 3-Ketoglutaryl-[acp] methyl ester <=> 3-Hydroxyglutaryl-[acp] methyl ester. 3-Ketoglutaryl-[acp] methyl ester + NADPH + H+ <=> 3-Hydroxyglutaryl-[acp] methyl ester + NADP+ (R10116, EC 1.1.1.100). Catalysed by 3-oxoacyl-[acyl-carrier protein] reductase: P0092_01615, fabG, P0092_14020.
Step 4: 3-Hydroxyglutaryl-[acp] methyl ester <=> Enoylglutaryl-[acp] methyl ester. 3-Hydroxyglutaryl-[acp] methyl ester <=> Enoylglutaryl-[acp] methyl ester + H2O (R10117, EC 4.2.1.59). Catalysed by 3-hydroxyacyl-[acyl-carrier-protein] dehydratase: fabZ.
Step 5: Enoylglutaryl-[acp] methyl ester <=> Glutaryl-[acp] methyl ester. Reaction R10118. No gene is listed for this step.
Step 6: Glutaryl-[acp] methyl ester <=> 3-Ketopimeloyl-[acp] methyl ester. Glutaryl-[acp] methyl ester + Malonyl-[acyl-carrier protein] <=> 3-Ketopimeloyl-[acp] methyl ester + CO2 + Acyl-carrier protein (R10119, EC 2.3.1.179). Catalysed by 3-oxoacyl-[acyl-carrier-protein] synthase II: P0092_01620, P0092_01625, fabF.
Step 7: 3-Ketopimeloyl-[acp] methyl ester <=> 3-Hydroxypimeloyl-[acp] methyl ester. 3-Ketopimeloyl-[acp] methyl ester + NADPH + H+ <=> 3-Hydroxypimeloyl-[acp] methyl ester + NADP+ (R10120, EC 1.1.1.100). Catalysed by 3-oxoacyl-[acyl-carrier protein] reductase: P0092_01615, fabG, P0092_14020.
Step 8: 3-Hydroxypimeloyl-[acp] methyl ester <=> Enoylpimeloyl-[acp] methyl ester. 3-Hydroxypimeloyl-[acp] methyl ester <=> Enoylpimeloyl-[acp] methyl ester + H2O (R10121, EC 4.2.1.59). Catalysed by 3-hydroxyacyl-[acyl-carrier-protein] dehydratase: fabZ.
Step 9: Enoylpimeloyl-[acp] methyl ester <=> Pimeloyl-[acyl-carrier protein] methyl ester. Reaction R10122. No gene is listed for this step.
Step 10: Pimeloyl-[acyl-carrier protein] methyl ester <=> Pimeloyl-[acyl-carrier protein]. Reaction R09725. No gene is listed for this step.

Reductive acetyl-CoA pathway (Wood-Ljungdahl pathway) (module M00377, partly present):
Step 1: CO2 <=> CO. CO + H2O + 2 Oxidized ferredoxin <=> CO2 + 2 Reduced ferredoxin + 2 H+ (R07157, EC 1.2.7.4). Catalysed by anaerobic carbon-monoxide dehydrogenase iron sulfur subunit: P0092_04620; anaerobic carbon-monoxide dehydrogenase catalytic subunit: cooS (P0092_07465), cooS (P0092_19815).
Step 2: From the substrate of step 1: CO2 <=> Formate. Reaction R00134 or R12754. No gene is listed for this step.
Step 3: Formate + Tetrahydrofolate <=> 10-Formyltetrahydrofolate. Reaction R00943 (P0092_00105), as in step 4 of module M00140.
Step 4: 10-Formyltetrahydrofolate <=> 5,10-Methenyltetrahydrofolate. Reaction R01655 (folD), as in step 3 of module M00140.
Step 5: 5,10-Methenyltetrahydrofolate <=> 5,10-Methylenetetrahydrofolate. Reaction R01220 (folD), as in step 2 of module M00140.
Step 6: 5,10-Methylenetetrahydrofolate <=> 5-Methyltetrahydrofolate. 5-Methyltetrahydrofolate + NAD+ <=> 5,10-Methylenetetrahydrofolate + NADH + H+ (R07168, EC 1.5.1.54). Catalysed by methylenetetrahydrofolate reductase (NADH): metF (P0092_03450); methionine synthase / methylenetetrahydrofolate reductase (NADH): P0092_04345.
Step 7: CO + 5-Methyltetrahydrofolate => Tetrahydrofolate + Acetyl-CoA. Reaction R02289 then R08433 or R10243. No gene is listed for this step.

Ornithine-ammonia cycle (module M00978, partly present):
Step 1: Ammonia <=> L-Glutamine. ATP + L-Glutamate + Ammonia <=> ADP + Orthophosphate + L-Glutamine (R00253, EC 6.3.1.2). Catalysed by glutamine synthetase: P0092_04590, P0092_04635, P0092_08490.
Step 2: L-Glutamine <=> Carbamoyl phosphate. 2 ATP + L-Glutamine + HCO3- + H2O <=> 2 ADP + Orthophosphate + L-Glutamate + Carbamoyl phosphate (R00575, EC 6.3.5.5). Catalysed by carbamoyl-phosphate synthase large subunit: carB (P0092_09815), carB (P0092_19795); carbamoyl-phosphate synthase small subunit: P0092_09810, carA (P0092_19790).
Step 3: Carbamoyl phosphate <=> L-Citrulline. Reaction R01398 (argF), as in step 1 of module M00844.
Step 4: L-Citrulline <=> N-(L-Arginino)succinate. Reaction R01954 (P0092_06090), as in step 2 of module M00844.
Step 5: N-(L-Arginino)succinate <=> L-Arginine. Reaction R01086 (argH), as in step 3 of module M00844.
Step 6: L-Arginine <=> CO2 + Ammonia. Reaction R13308. No gene is listed for this step.

Guanine ribonucleotide biosynthesis, IMP => GDP,GTP (module M00050, partly present):
Step 1: IMP <=> Xanthosine 5'-phosphate. IMP + NAD+ + H2O <=> Xanthosine 5'-phosphate + NADH + H+ (R01130, EC 1.1.1.205). Catalysed by IMP dehydrogenase: P0092_02245.
Step 2: Xanthosine 5'-phosphate <=> GMP. ATP + Xanthosine 5'-phosphate + Ammonia <=> AMP + Diphosphate + GMP (R01230, EC 6.3.5.2). Catalysed by GMP synthase (glutamine-hydrolysing): guaA (P0092_14925). Alternatively: ATP + Xanthosine 5'-phosphate + L-Glutamine + H2O <=> AMP + Diphosphate + GMP + L-Glutamate (R01231, EC 6.3.5.2). Catalysed by GMP synthase (glutamine-hydrolysing): guaA.
Step 3: GMP <=> GDP. ATP + GMP <=> ADP + GDP (R00332, EC 2.7.4.8). Catalysed by guanylate kinase: gmk (P0092_12400).
Step 4: GDP <=> GTP. Reaction R00330. No gene is listed for this step.

Pantothenate biosynthesis, valine/L-aspartate => pantothenate (module M00119, partly present):
Step 1: L-Valine <=> 3-Methyl-2-oxobutanoic acid. Reaction R01214 (P0092_12455, P0092_12805), as in step 5 of module M00019.
Step 2: 3-Methyl-2-oxobutanoic acid <=> 2-Dehydropantoate. 5,10-Methylenetetrahydrofolate + 3-Methyl-2-oxobutanoic acid + H2O <=> Tetrahydrofolate + 2-Dehydropantoate (R01226, EC 2.1.2.11). Catalysed by 3-methyl-2-oxobutanoate hydroxymethyltransferase: panB (P0092_12380).
Step 3: 2-Dehydropantoate <=> (R)-Pantoate. Reaction R02472. No gene is listed for this step.
Step 4: New starting compound: L-Aspartate <=> beta-Alanine. L-Aspartate <=> beta-Alanine + CO2 (R00489, EC 4.1.1.11). Catalysed by aspartate 1-decarboxylase: P0092_12370.
Step 5: (R)-Pantoate + beta-Alanine <=> Pantothenate. ATP + (R)-Pantoate + beta-Alanine <=> AMP + Diphosphate + Pantothenate (R02473, EC 6.3.2.1). Catalysed by pantoate--beta-alanine ligase: panC (P0092_12375).

Pyrimidine deoxyribonucleotide biosynthesis, UDP => dTTP (module M00938, partly present):
Step 1: UDP <=> dUDP. dUDP + Thioredoxin disulfide + H2O <=> Thioredoxin + UDP (R02018, EC 1.17.4.1). Catalysed by ribonucleoside-diphosphate reductase alpha chain: P0092_04895.
Step 2: dUDP <=> dUTP. Reaction R02331. No gene is listed for this step.
Step 3: dUTP <=> dUMP. dUTP + H2O <=> dUMP + Diphosphate (R02100, EC 3.6.1.23). Catalysed by dUTP diphosphatase: dut (P0092_00895).
Step 4: dUMP <=> dTMP. dUMP + 5,10-Methylenetetrahydrofolate <=> Dihydrofolate + dTMP (R02101, EC 2.1.1.45). Catalysed by thymidylate synthase: P0092_05700.
Step 5: dTMP <=> dTDP. ATP + dTMP <=> ADP + dTDP (R02094, EC 2.7.4.9). Catalysed by dTMP kinase: tmk (P0092_00790), P0092_04105, P0092_05385.
Step 6: dTDP <=> dTTP. Reaction R02093. No gene is listed for this step.

Flavone degradation, luteolin/apigenin => DHCA/phloretate (module M00967, partly present):
Step 1: Luteolin <=> Eriodictyol (R13069). Catalysed by flavone/flavonol reductase: P0092_03215.
Step 2: Eriodictyol <=> 3-Hydroxyphloretin. Eriodictyol + NADH + H+ <=> 3-Hydroxyphloretin + NAD+ (R13072). Catalysed by flavanone/flavanol-cleaving reductase: P0092_03300, P0092_03305.
Step 3: 3-Hydroxyphloretin <=> 3,4-Dihydroxyphenylpropanoate + Phloroglucinol. Reaction R13082. No gene is listed for this step.
Step 4: New starting compound: Apigenin <=> Naringenin (R13066). Catalysed by flavone/flavonol reductase: P0092_03215.
Step 5: Naringenin <=> Phloretin. Naringenin + NADH + H+ <=> Phloretin + NAD+ (R13073). Catalysed by flavanone/flavanol-cleaving reductase: P0092_03300, P0092_03305.
Step 6: Phloretin <=> Phloretate + Phloroglucinol. Reaction R02901. No gene is listed for this step.

Adenine ribonucleotide degradation, AMP => Urate (module M00958, partly present):
Step 1: AMP <=> IMP. Reaction R00181. No gene is listed for this step.
Step 2: IMP <=> Inosine. IMP + H2O <=> Inosine + Orthophosphate (R01126, EC 3.1.3.5). Catalysed by 5'-nucleotidase / UDP-sugar diphosphatase: P0092_04075, P0092_05335, P0092_16590.
Step 3: From the substrate of step 1: AMP <=> Adenosine. AMP + H2O <=> Adenosine + Orthophosphate (R00183, EC 3.1.3.5). Catalysed by 5'-nucleotidase / UDP-sugar diphosphatase: P0092_04075, P0092_05335, P0092_16590.
Step 4: Adenosine <=> Inosine. Adenosine + H2O <=> Inosine + Ammonia (R01560, EC 3.5.4.4). Catalysed by purine-nucleoside/S-methyl-5'-thioadenosine phosphorylase / adenosine deaminase: pgeF.
Step 5: Inosine <=> Hypoxanthine. Inosine + Orthophosphate <=> Hypoxanthine + alpha-D-Ribose 1-phosphate (R01863, EC 2.4.2.1). Catalysed by purine-nucleoside phosphorylase: deoD (P0092_21320); purine-nucleoside/S-methyl-5'-thioadenosine phosphorylase / adenosine deaminase: pgeF.
Step 6: Hypoxanthine <=> Xanthine. Reaction R01768 or R01769. No gene is listed for this step.
Step 7: Xanthine <=> Urate. Reaction R02103 or R02107. No gene is listed for this step.

Sulfoquinovose degradation, beta-sulfoquinovose => isethionate (module M01052, partly present):
Step 1: 6-Sulfo-beta-D-quinovose <=> 6-Deoxy-6-sulfo-D-fructose. Reaction R10765. No gene is listed for this step.
Step 2: 6-Deoxy-6-sulfo-D-fructose <=> 4-Deoxy-4-sulfo-D-erythrose + D-Xylulose 5-phosphate. 6-Deoxy-6-sulfo-D-fructose + D-Glyceraldehyde 3-phosphate <=> D-Xylulose 5-phosphate + 4-Deoxy-4-sulfo-D-erythrose (R13000, EC 2.2.1.15). Catalysed by 6-deoxy-6-sulfo-D-fructose transketolase subunit SqwG: P0092_15960; 6-deoxy-6-sulfo-D-fructose transketolase subunit SqwH: P0092_15955.
Step 3: 4-Deoxy-4-sulfo-D-erythrose <=> 4-Deoxy-4-sulfo-D-erythrulose (R13008, EC 5.3.1.37). Catalysed by 4-deoxy-4-sulfo-D-erythrose isomerase: P0092_15950.
Step 4: 4-Deoxy-4-sulfo-D-erythrulose <=> Sulfoacetaldehyde + D-Xylulose 5-phosphate. 4-Deoxy-4-sulfo-D-erythrulose + D-Glyceraldehyde 3-phosphate <=> D-Xylulose 5-phosphate + Sulfoacetaldehyde (R13001, EC 2.2.1.15). Catalysed by 6-deoxy-6-sulfo-D-fructose transketolase subunit SqwG: P0092_15960; 6-deoxy-6-sulfo-D-fructose transketolase subunit SqwH: P0092_15955.
Step 5: Sulfoacetaldehyde <=> 2-Hydroxyethanesulfonate. 2-Hydroxyethanesulfonate + NAD+ <=> Sulfoacetaldehyde + NADH + H+ (R13009, EC 1.1.1.433). Catalysed by sulfoacetaldehyde reductase (NADH): P0092_15965.

Phenylalanine biosynthesis, chorismate => phenylpyruvate => phenylalanine (module M00024, partly present):
Step 1: Chorismate <=> Prephenate (R01715, EC 5.4.99.5). Catalysed by chorismate mutase: aroH (P0092_12055); chorismate mutase: P0092_06895.
Step 2: Prephenate <=> Phenylpyruvate. Prephenate <=> Phenylpyruvate + H2O + CO2 (R01373, EC 4.2.1.51). Catalysed by prephenate dehydratase: pheA (P0092_00360).
Step 3: Phenylpyruvate <=> L-Phenylalanine. L-Phenylalanine + 2-Oxoglutarate <=> Phenylpyruvate + L-Glutamate (R00694, EC 2.6.1.1, 2.6.1.9). Catalysed by histidinol-phosphate aminotransferase: hisC; aspartate aminotransferase: P0092_13325.

Tyrosine biosynthesis, chorismate => HPP => tyrosine (module M00025, partly present):
Step 1: Chorismate <=> Prephenate. Reaction R01715 (aroH, P0092_06895), as in step 1 of module M00024.
Step 2: Prephenate <=> 3-(4-Hydroxyphenyl)pyruvate. Prephenate + NAD+ <=> 3-(4-Hydroxyphenyl)pyruvate + CO2 + NADH + H+ (R01728, EC 1.3.1.12). Catalysed by prephenate dehydrogenase: P0092_19560.
Step 3: 3-(4-Hydroxyphenyl)pyruvate <=> L-Tyrosine. L-Tyrosine + 2-Oxoglutarate <=> 3-(4-Hydroxyphenyl)pyruvate + L-Glutamate (R00734, EC 2.6.1.1, 2.6.1.9). Catalysed by histidinol-phosphate aminotransferase: hisC; aspartate aminotransferase: P0092_13325.

C10-C20 isoprenoid biosynthesis, bacteria (module M00364, partly present):
Step 1: Dimethylallyl diphosphate + Isopentenyl diphosphate <=> Geranyl diphosphate. Dimethylallyl diphosphate + Isopentenyl diphosphate <=> Diphosphate + Geranyl diphosphate (R01658, EC 2.5.1.1). Catalysed by geranylgeranyl diphosphate synthase, type I: P0092_17700; geranylgeranyl diphosphate synthase, type II: P0092_12960.
Step 2: Geranyl diphosphate + Isopentenyl diphosphate <=> trans,trans-Farnesyl diphosphate. Geranyl diphosphate + Isopentenyl diphosphate <=> Diphosphate + trans,trans-Farnesyl diphosphate (R02003, EC 2.5.1.10). Catalysed by geranylgeranyl diphosphate synthase, type I: P0092_17700; geranylgeranyl diphosphate synthase, type II: P0092_12960.
Step 3: trans,trans-Farnesyl diphosphate + Isopentenyl diphosphate <=> Geranylgeranyl diphosphate. trans,trans-Farnesyl diphosphate + Isopentenyl diphosphate <=> Diphosphate + Geranylgeranyl diphosphate (R02061, EC 2.5.1.29). Catalysed by geranylgeranyl diphosphate synthase, type I: P0092_17700; geranylgeranyl diphosphate synthase, type II: P0092_12960.

Methionine degradation (module M00035, partly present):
Step 1: L-Methionine <=> S-Adenosyl-L-methionine. Reaction R00177 (metK), as in step 1 of module M00034.
Step 2: S-Adenosyl-L-methionine <=> S-Adenosyl-L-homocysteine. S-Adenosyl-L-methionine + DNA cytosine <=> S-Adenosyl-L-homocysteine + 5-Methylcytosine in DNA (R04858, EC 2.1.1.37). Catalysed by DNA (cytosine-5)-methyltransferase 1: P0092_19290.
Step 3: S-Adenosyl-L-homocysteine <=> L-Homocysteine. S-Adenosyl-L-homocysteine + H2O <=> Adenosine + L-Homocysteine (R00192, EC 3.13.2.1). Catalysed by adenosylhomocysteinase: P0092_14440.
Step 4: L-Serine + L-Homocysteine <=> L-Cystathionine. Reaction R01290. No gene is listed for this step.

Adenine ribonucleotide biosynthesis, IMP => ADP,ATP (module M00049, partly present):
Step 1: IMP <=> N6-(1,2-Dicarboxyethyl)-AMP. GTP + IMP + L-Aspartate <=> GDP + Orthophosphate + N6-(1,2-Dicarboxyethyl)-AMP (R01135, EC 6.3.4.4). Catalysed by adenylosuccinate synthase: P0092_04730.
Step 2: N6-(1,2-Dicarboxyethyl)-AMP <=> AMP. N6-(1,2-Dicarboxyethyl)-AMP <=> Fumarate + AMP (R01083, EC 4.3.2.2). Catalysed by adenylosuccinate lyase: purB.
Step 3: AMP <=> ADP. ATP + AMP <=> 2 ADP (R00127, EC 2.7.4.3). Catalysed by adenylate kinase: P0092_02415.
